One subsystem of AGORA2 Pseudomonas fluorescens Q8r1 96, a genome-scale metabolic model of Pseudomonas fluorescens Q8r1 96, version 2.01: 11 reactions and 7 genes.
Reactions are grouped by the subsystem they have in other AGORA2 strains.

reaction | equation | compartment | EC | gene rule | PMID
1,4-beta-D-Glucan glucohydrolase, reversible | cellobiose + H2O ⇌ 2 beta D-glucose | cytoplasm | 3.2.1.21 | PFLQ8_RS21670 | -
beta-fructofuranosidase | H2O + Sucrose 6-phosphate → D-Fructose + D-Glucose 6-phosphate | cytoplasm | 3.2.1.26 | - | -
glycogen synthase (ADPGlc) | ADP alpha-D-glucoside(2-) → ADP + Glycogen + H+ | cytoplasm | 2.4.1.21 | PFLQ8_RS13490 | -
glycogen phosphorylase | Glycogen + phosphate → D-Glucose 1-phosphate | cytoplasm | - | PFLQ8_RS26260 | -
maltose trehalose isomerase | Trehalose ⇌ Maltose | cytoplasm | 5.4.99.16 | PFLQ8_RS18315 | -
Amylomaltase (maltotriose) | Maltose + maltotriose → D-glucose + Maltotetraose | cytoplasm | 2.4.1.25 | PFLQ8_RS13480 | -
Amylomaltase (maltotetraose) | Maltose + Maltotetraose → D-glucose + maltopentaose | cytoplasm | 2.4.1.25 | PFLQ8_RS13480 | -
Amylomaltase (maltopentaose) | Maltose + maltopentaose → D-glucose + Maltohexaose | cytoplasm | 2.4.1.25 | PFLQ8_RS13480 | -
Amylomaltase (maltohexaose) | Maltose + Maltohexaose → D-glucose + maltoheptaose | cytoplasm | 2.4.1.25 | PFLQ8_RS13480 | -
trehalose-6-phosphate hydrolase | H2O + alpha,alpha-Trehalose 6-phosphate → D-Glucose 6-phosphate + D-glucose | cytoplasm | 3.2.1.93 | PFLQ8_RS23300 | -
Alpha, Alpha-Trehalase | H2O + Trehalose → 2 D-glucose | cytoplasm | 3.2.1.28 | PFLQ8_RS16530 | -

Genes: PFLQ8_RS13480, PFLQ8_RS21670, PFLQ8_RS26260, PFLQ8_RS13490, PFLQ8_RS18315, PFLQ8_RS23300, PFLQ8_RS16530

Subsystem: Starch and sucrose metabolism